MIT1002_union_SEED_model (C-CoMP-STC/GEM-mit1002): Aminoacyl-tRNA biosynthesis
Organism: Alteromonas macleodii
18 reactions and 20 genes.
The model file names no subsystems; reactions are grouped by the subsystem or pathway that their identifiers have in BiGG, VMH, KEGG or MetaCyc, so a group may be only a fragment of its pathway.

1. L-Asparagine:tRNA(Asn) ligase (AMP-forming) (rxn06434_c0), EC 6.1.1.22
   ATP + L-Asparagine + tRNA(Asn) → PPi + AMP + H+ + Asn-tRNA(Asn)  (cytosol_0)
   Genes: MIT1002_01371

2. L-Valine:tRNAVal ligase (AMP-forming) (rxn06449_c0), EC 6.1.1.9
   ATP + L-Valine + tRNA(Val) → PPi + AMP + H+ + L-Valyl-tRNA(Val)  (cytosol_0)
   Genes: MIT1002_03195

3. L-Leucine:tRNA(Leu) ligase (AMP-forming) (rxn06441_c0), EC 6.1.1.4
   ATP + L-Leucine + tRNA(Leu) → PPi + AMP + H+ + L-Leucyl-tRNA  (cytosol_0)
   Genes: MIT1002_01857

4. L-Alanine:tRNA(Ala) ligase (AMP-forming) (rxn06300_c0), EC 6.1.1.7
   ATP + L-Alanine + tRNA(Ala) → PPi + AMP + H+ + L-Alanyl-tRNA  (cytosol_0)
   Genes: MIT1002_01128

5. L-Histidine:tRNA(His) ligase (AMP-forming) (rxn06439_c0), EC 6.1.1.21
   ATP + L-Histidine + tRNA(His) → PPi + AMP + H+ + L-Histidyl-tRNA(His)  (cytosol_0)
   Genes: MIT1002_02787

6. L-Threonine:tRNA(Thr) ligase (AMP-forming) (rxn06447_c0), EC 6.1.1.3
   ATP + L-Threonine + tRNA(Thr) → PPi + AMP + 2 H+ + L-Threonyl-tRNA(Thr)  (cytosol_0)
   Genes: MIT1002_01603 or MIT1002_01128

7. L-Tryptophan -tRNA(Trp) ligase (AMP-forming) (rxn06448_c0), EC 6.1.1.2
   ATP + L-Tryptophan + tRNA(Trp) → PPi + AMP + H+ + L-Tryptophanyl-tRNA(Trp)  (cytosol_0)
   Genes: MIT1002_00440

8. L-Isoleucine:tRNA(Ile) ligase (AMP-forming) (rxn06440_c0), EC 6.1.1.5
   ATP + L-Isoleucine + tRNA(Ile) → PPi + AMP + H+ + L-Isoleucyl-tRNA(Ile)  (cytosol_0)
   Genes: MIT1002_02742 or MIT1002_03195

9. L-Arginine:tRNA(Arg) ligase (AMP-forming) (rxn06432_c0), EC 6.1.1.19
   ATP + L-Arginine + tRNA(Arg) → PPi + AMP + H+ + L-Arginyl-tRNA  (cytosol_0)
   Genes: MIT1002_01371 or MIT1002_01193

10. L-Serine:tRNA(Ser) ligase (AMP-forming) (rxn06446_c0), EC 6.1.1.11
   ATP + L-Serine + tRNA(Ser) → PPi + AMP + 2 H+ + L-Seryl-tRNA(Ser)  (cytosol_0)
   Genes: MIT1002_02773 or MIT1002_02176

11. L-Glutamine:tRNA(Gln) ligase (AMP-forming) (rxn06437_c0), EC 6.1.1.18
   ATP + L-Glutamine + tRNA(Gln) → PPi + AMP + H+ + Gln-tRNA(Gln)  (cytosol_0)
   Genes: MIT1002_01964 or MIT1002_02787

12. L-Aspartate:tRNA(Asp) ligase (AMP-forming) (rxn06936_c0), EC 6.1.1.12, 6.1.1.23
   ATP + L-Aspartate + tRNA(Asp) → PPi + AMP + H+ + L-Aspartyl-tRNA(Asp)  (cytosol_0)
   Genes: MIT1002_01329 or MIT1002_02500

13. L-Proline:tRNA(Pro) ligase (AMP-forming) (rxn06445_c0), EC 6.1.1.15
   ATP + L-Proline + tRNA(Pro) → PPi + AMP + 2 H+ + L-Prolyl-tRNA(Pro)  (cytosol_0)
   Genes: MIT1002_02773 or MIT1002_01193

14. L-Tyrosine:tRNA(Tyr) ligase (AMP-forming) (rxn06280_c0), EC 6.1.1.1
   ATP + L-Tyrosine + tRNA(Tyr) → PPi + AMP + H+ + L-Tyrosyl-tRNA(Tyr)  (cytosol_0)
   Genes: MIT1002_03151

15. Glycine:tRNA(Gly) ligase (AMP-forming) (rxn06438_c0), EC 6.1.1.14
   ATP + Glycine + tRNA(Gly) → PPi + AMP + H+ + Glycyl-tRNA(Gly)  (cytosol_0)
   Genes: MIT1002_00007 or MIT1002_01964 or MIT1002_00006

16. L-Phenylalanine:tRNA(Ala) ligase (AMP-forming) (rxn06444_c0), EC 6.1.1.20
   ATP + L-Phenylalanine + tRNA(Phe) → PPi + AMP + H+ + L-Phenylalanyl-tRNA(Phe)  (cytosol_0)
   Genes: MIT1002_01637 or MIT1002_01636

17. L-Cysteine:tRNA(Cys) ligase (AMP-forming) (rxn06435_c0), EC 6.1.1.16
   ATP + L-Cysteine + tRNA(Cys) → PPi + AMP + H+ + L-Cysteinyl-tRNA(Cys)  (cytosol_0)
   Genes: MIT1002_00440 or MIT1002_02500

18. L-Methionine:tRNAMet ligase (AMP-forming) (rxn06443_c0), EC 6.1.1.10
   ATP + L-Methionine + tRNA(Met) → PPi + AMP + H+ + L-Methionyl-tRNA  (cytosol_0)
   Genes: MIT1002_02491